One subsystem of Results_151006_Anaerobic_0.25_iMM904_NADcorrected_1127_FTHFLm_Rintala_Anaerobic (tlawrence3/Tasmanian-Devil), a genome-scale metabolic model of Saccharomyces cerevisiae S288C: 4 reactions and 2 genes.
The model file names no subsystems; reactions are grouped by the subsystem or pathway that their identifiers have in BiGG, VMH, KEGG or MetaCyc, so a group may be only a fragment of its pathway.

1. 1 pyrroline 5 carboxylate dehydrogenase  mitochondrial, EC 1.2.1.88, 1.5.1.12
   1 Pyrroline 5 carboxylate + 2 H2O + Nicotinamide adenine dinucleotide → L_Glutamate + H + Nicotinamide adenine dinucleotide reduced  (mitochondrion)

2. Glutamine synthetase, EC 6.3.1.2
   ATP + L_Glutamate + Ammonium → ADP + L_Glutamine + H + Phosphate  (cytosol)
   Genes: GLN1

3. Glutaminase, EC 1.4.1.13, 1.4.7.1, 3.5.1.2
   L_Glutamine + H2O → L_Glutamate + Ammonium  (cytosol)

4. Glutamate synthase  NADH2, EC 1.4.1.14
   2_Oxoglutarate + L_Glutamine + H + Nicotinamide adenine dinucleotide reduced → 2 L_Glutamate + Nicotinamide adenine dinucleotide  (cytosol)
   Genes: GLT1

Genes: GLN1, GLT1

Subsystem: Glutamate metabolism